One subsystem of Lactobacillus plantarum strain SF15C (Tjmoutinho/Lactobacillus), a genome-scale metabolic model of Lactiplantibacillus plantarum: 3 reactions and 3 genes.
The model file names no subsystems; reactions are grouped by the subsystem or pathway that their identifiers have in BiGG, VMH, KEGG or MetaCyc, so a group may be only a fragment of its pathway.

- L-Glutamate ⇌ D-Glutamate in the cytosol. glutamate racemase (EC 5.1.1.3), encoded by 1590_._595_._peg_._2482 or 1590_._595_._peg_._1164.
- ATP + D-Glutamate + UDP-N-acetylmuramoyl-L-alanine → ADP + Phosphate + H+ + UDP-N-acetylmuramoyl-L-alanyl-D-glutamate in the cytosol. UDP-N-acetylmuramoyl-L-alanine:D-glutamate ligase(ADP-forming) (EC 6.3.2.9), encoded by 1590_._595_._peg_._1154.
- ATP + L-Alanine + UDP-MurNAc → ADP + Phosphate + H+ + UDP-N-acetylmuramoyl-L-alanine in the cytosol. UDP-N-acetylmuramate:L-alanine ligase (ADP-forming) (EC 6.3.2.8), no gene assigned.

Genes: 1590_._595_._peg_._1154, 1590_._595_._peg_._2482, 1590_._595_._peg_._1164

Subsystem: D-Glutamine and D-glutamate metabolism